17514 (SBRG/Pseudomonas_putida_GEMs): Transport, Outer Membrane
Organism: an organism or community that the file does not name
160 reactions and 35 genes.
The model file names no subsystems; reactions are grouped by the subsystem or pathway that their identifiers have in BiGG, VMH, KEGG or MetaCyc, so a group may be only a fragment of its pathway.

reaction | equation | compartment | EC | gene rule | PMID
13DAMPPtex: 1 3 Diaminopropane transport via diffusion extracellular to periplasm | 1 3 Diaminopropane [extracellular space] ⇌ 1 3 Diaminopropane [compartment p] | several | - | - | -
25DKGLCNtex: 2 5 diketo D gluconate transport via diffusion extracellular to periplasm | 2,5-diketo-D-gluconate [extracellular space] ⇌ 2,5-diketo-D-gluconate [compartment p] | several | - | - | -
2DHGLCNtex: ketogluconate transport via diffusion extracellular to periplasm | 2-Dehydro-D-gluconate [extracellular space] ⇌ 2-Dehydro-D-gluconate [compartment p] | several | - | - | -
34DHCINMtex: DHCINM transport via diffusion extracellular to periplasm | 3,4-Dihydroxy-trans-cinnamate [extracellular space] ⇌ 3,4-Dihydroxy-trans-cinnamate [compartment p] | several | - | - | -
34DHPHEtex: 3 4 Dihydroxy L phenylalanine transport | 3,4-Dihydroxy-L-phenylalanine [extracellular space] ⇌ 3,4-Dihydroxy-L-phenylalanine [compartment p] | several | - | - | -
3MBtex: 3 methylbutanoic acid transport via diffusion extracellular to periplasm | 3-Methylbutanoic acid [extracellular space] ⇌ 3-Methylbutanoic acid [compartment p] | several | - | - | -
3_4DHBZt2: Protocatechuate outher membrane transport | 3,4-Dihydroxybenzoate [extracellular space] ⇌ 3,4-Dihydroxybenzoate [compartment p] | several | - | PP_1382 | -
4HBZtex: 4 Hydroxybenzoate transport extracellular | 4-Hydroxybenzoate [extracellular space] ⇌ 4-Hydroxybenzoate [compartment p] | several | - | PP_1383 | -
4HPRODCtex: cis 4 hydroxy L proline transport extracellular | Cis 4 Hydroxy D proline [extracellular space] ⇌ Cis 4 Hydroxy D proline [compartment p] | several | - | - | -
4HPROLTtex: trans 4 hydroxy L proline transport extracellular | Trans 4 Hydroxy L proline [extracellular space] ⇌ Trans 4 Hydroxy L proline [compartment p] | several | - | - | -
5APTNtex: D amino valeric acid transport via diffusion extracellular to periplasm | 5-Aminopentanoate [extracellular space] ⇌ 5-Aminopentanoate [compartment p] | several | - | - | -
5OXPROtex: L oxoproline transport via diffusion extracellular | 5-Oxoproline [extracellular space] ⇌ 5-Oxoproline [compartment p] | several | - | - | -
6ATHAtexi: 6 acetylthiohexanoic acid transport via diffusion extracellular to periplasm | 6 acetylthiohexanoic acid [extracellular space] → 6 acetylthiohexanoic acid [compartment p] | several | - | PP_1689 | -
ACTNtex: acetoin transpor external | R Acetoin [extracellular space] ⇌ R Acetoin [compartment p] | several | - | - | -
ADNtex: adenosine transport via diffusion extracellular to periplasm | Adenosine [extracellular space] ⇌ Adenosine [compartment p] | several | - | PP_4291 or PP_4293 | -
AGtex: copper Ag transport via diffusion extracellular to periplasm | Silver [extracellular space] ⇌ Silver [compartment p] | several | - | - | -
ALAHIStex: L Alaninylhistidine transport via diffusion extracellular to periplasm | L alaninylhistidine [extracellular space] ⇌ L alaninylhistidine [compartment p] | several | - | PP_0883 | -
ALALEUtex: L Alaninylleucine transport via diffusion extracellular to periplasm | L alaninylleucine [extracellular space] ⇌ L alaninylleucine [compartment p] | several | - | PP_0883 | -
ALATHRtex: L Alaninylthreonine transport via diffusion extracellular to periplasm | L alaninylthreonine [extracellular space] ⇌ L alaninylthreonine [compartment p] | several | - | PP_0883 | -
ALATRPtex: L Alaninyltryptophan transport via diffusion extracellular to periplasm | L alaninyltryptophan [extracellular space] ⇌ L alaninyltryptophan [compartment p] | several | - | PP_0883 | -
APCtex: Ampicilin transport extracellular | Ampicillin [extracellular space] ⇌ Ampicillin [compartment p] | several | - | - | -
ARBTNtex: aerobactin secretion to extracellular | Aerobactin minus Fe3 [compartment p] + H+ [compartment p] → Aerobactin minus Fe3 [extracellular space] + H+ [cytosol] | several | - | - | -
ARBTNtonex: aerobactin transport via ton system extracellular | Aerobactin [extracellular space] + H+ [compartment p] → Aerobactin [compartment p] + H+ [cytosol] | several | - | PP_2193 and PP_5306 and PP_5307 and PP_5308 | -
ASO4tex: Arsenate transporter extracellular to periplasm | Arsenate [extracellular space] ⇌ Arsenate [compartment p] | several | - | - | -
BALAALAtex: beta alanyl L alanine transport via diffusion extracellular to periplasm | Beta alanylL alanine [extracellular space] ⇌ Beta alanylL alanine [compartment p] | several | - | PP_0883 | -
BALABALAtex: beta alanyl beta alanine transport via diffusion extracellular to periplasm | Beta alanyl beta alanine [extracellular space] ⇌ Beta alanyl beta alanine [compartment p] | several | - | PP_0883 | -
BALAGLYtex: beta alanyl L glycine transport via diffusion extracellular to periplasm | Beta alanylL glycine [extracellular space] ⇌ Beta alanylL glycine [compartment p] | several | - | PP_0883 | -
BALALEUtex: L Histidinylglycine transport via diffusion extracellular to periplasm | Beta alanylL leucine [extracellular space] ⇌ Beta alanylL leucine [compartment p] | several | - | PP_0883 | -
BILIVERDtex: biliverdin transport via diffusion extracellular to periplasm | Biliverdin cytosol [extracellular space] ⇌ Biliverdin cytosol [compartment p] | several | - | - | -
BLAMDtex: beta Alaninamide transport via diffusion extracellular to periplasm | Beta Alaninamide [extracellular space] → Beta Alaninamide [compartment p] | several | - | PP_0883 | - Closed in the default model.
BTDDtex: butanediol transporter external | R R 2 3 Butanediol [extracellular space] ⇌ R R 2 3 Butanediol [compartment p] | several | - | - | -
BZtex: Benzoate transport via diffusion extracellular to periplasm | Benzoate [extracellular space] ⇌ Benzoate [compartment p] | several | - | PP_3168 | -
CARNtex: L Carnosine transport via diffusion extracellular to periplasm | L-Carnosine [extracellular space] ⇌ L-Carnosine [compartment p] | several | - | PP_0883 | -
CATECHOLtex: catechol transport via diffusion extracellular to periplasm | Catechol [extracellular space] ⇌ Catechol [compartment p] | several | - | - | -
CELLex: Cellulose export system | Cellulose (n=4 repeating units) [compartment p] → Cellulose (n=4 repeating units) [extracellular space] | several | - | - | -
CHORtex: Chorismate transport via diffusion extracellular to periplasm | Chorismate [extracellular space] ⇌ Chorismate [compartment p] | several | - | - | -
CINNMtex: Cinnamic acid transport diffusion extra organism | Trans-Cinnamate [extracellular space] ⇌ Trans-Cinnamate [compartment p] | several | - | - | -
CMtpp: Chloramphenicol transport via TolC system | Chloramphenicol [compartment p] + H+ [compartment p] → Chloramphenicol [extracellular space] + H+ [cytosol] | several | - | (PP_1386 and PP_1385 and PP_1384) or (PP_0958 and PP_0959 and PP_0960) | -
CONFRLtex: conyferyl alcohol transport via diffusion extracellular to periplasm | Coniferol [extracellular space] ⇌ Coniferol [compartment p] | several | - | - | -
CREATtex: Creatine transport via diffusion extracellular to periplasm | Creatine cytosol [extracellular space] ⇌ Creatine cytosol [compartment p] | several | - | - | -
CRO2tex: cromite transport via diffusion extracellular to periplasm | Chromite [extracellular space] ⇌ Chromite [compartment p] | several | - | - | -
CRO4tex: cromate transport via diffusion extracellular to periplasm | Chromate [extracellular space] ⇌ Chromate [compartment p] | several | - | - | -
CRTNtex: Creatinine transport via diffusion extracellular to periplasm | Creatinine [extracellular space] ⇌ Creatinine [compartment p] | several | - | - | -
CU2tonex: cupper transport via ton system extracellular | Copper [extracellular space] + H+ [compartment p] → Copper [compartment p] + H+ [cytosol] | several | - | PP_4838 and PP_5306 and PP_5307 and PP_5308 | -
CUt3: copper transport out via proton antiport | Cu+ [cytosol] + H+ [extracellular space] → Cu+ [extracellular space] + H+ [cytosol] | several | - | PP_5385 and PP_5386 and PP_5387 and PP_5388 | -
DARGtex: D arginine transport via diffusion extracellular to periplasm | D-Arginine [extracellular space] ⇌ D-Arginine [compartment p] | several | - | - | -
DASNtex: D asparagine transport via diffusion extracellular to periplasm | D Asparagine [extracellular space] ⇌ D Asparagine [compartment p] | several | - | - | -
DDCAtexi: Fatty acid dodecanoate transport via facilitated irreversible diffusion extracellular to periplasm | Dodecanoate (n-C12:0) [extracellular space] → Dodecanoate (n-C12:0) [compartment p] | several | - | PP_1689 | -
DGUDBUTNtex: 1 4 Diguanidinobutane transport via diffusion extracellular to periplasm | 1 4 Diguanidinobutane [extracellular space] ⇌ 1 4 Diguanidinobutane [compartment p] | several | - | - | -
DLEUtex: D leucine transport via diffusion extracellular to periplasm | D Leucine [extracellular space] ⇌ D Leucine [compartment p] | several | - | - | -
DLYStex: D lysine transport via diffusion extracellular to periplasm | D-Lysine [extracellular space] ⇌ D-Lysine [compartment p] | several | - | PP_1206 | -
DMGLYtex: Dimethylglycine transport via diffusion extracellular to periplasm | N,N-Dimethylglycine [extracellular space] ⇌ N,N-Dimethylglycine [compartment p] | several | - | - | -
DMSO2tex: dimethyl sulfone transport via diffusion extracellular to periplasm | Dimethyl sulfone [extracellular space] ⇌ Dimethyl sulfone [compartment p] | several | - | PP_0234 | -
DORNtex: D ornithine transport via diffusion extracellular to periplasm | D-Ornithine [extracellular space] ⇌ D-Ornithine [compartment p] | several | - | - | -
DPHEtex: D phenylalanine transport via diffusion extracellular to periplasm | D-phenylalanine [extracellular space] ⇌ D-phenylalanine [compartment p] | several | - | - | -
DPROtex: D proline transport via diffusion extracellular to periplasm | D-Proline [extracellular space] ⇌ D-Proline [compartment p] | several | - | - | -
DTYRtex: D tyrosine transport via diffusion extracellular to periplasm | D Tyrosine [extracellular space] ⇌ D Tyrosine [compartment p] | several | - | - | -
DVALtex: D valine transport via diffusion extracellular to periplasm | D Valine [extracellular space] ⇌ D Valine [compartment p] | several | - | - | -
ECTOtex: L ectoine transport via diffusion extracellular to periplasm | L Ectoine [extracellular space] ⇌ L Ectoine [compartment p] | several | - | - | -
FE3DCITtonex: ferric dicitrate transport via ton system extracellular | Fe(III)dicitrate [extracellular space] + H+ [compartment p] → Fe(III)dicitrate [compartment p] + H+ [cytosol] | several | - | PP_0867 and PP_5306 and PP_5307 and PP_5308 | -
FECRMtonex: ferrichrome transport via ton system extracellular | Ferrichrome [extracellular space] + H+ [compartment p] → Ferrichrome [compartment p] + H+ [cytosol] | several | - | PP_0350 and PP_5306 and PP_5307 and PP_5308 | -
FEENTERtonex: Fe enterobactin transport via ton system extracellular | Fe-enterobactin [extracellular space] + H+ [compartment p] → Fe-enterobactin [compartment p] + H+ [cytosol] | several | - | PP_2242 and PP_5306 and PP_5307 and PP_5308 | -
FEOXAMtonex: ferroxamine transport via ton system extracellular | Generic ferrioxamine-Fe-III [extracellular space] + H+ [compartment p] → Generic ferrioxamine-Fe-III [compartment p] + H+ [cytosol] | several | - | PP_0160 and PP_5306 and PP_5307 and PP_5308 | -
FERtex: ferulate transport via diffusion extracellular to periplasm | Ferulate [extracellular space] ⇌ Ferulate [compartment p] | several | - | - | -
GLUTARtex: glutarate transport via diffusion extracellular to periplasm | Glutarate [extracellular space] ⇌ Glutarate [compartment p] | several | - | - | -
GLYCOLtex: Glycol transport difusion | Glycol [extracellular space] ⇌ Glycol [compartment p] | several | - | - | -
GLYGLNtex: L Glycinylglutamine transport via diffusion extracellular to periplasm | L glycinylglutamine [extracellular space] ⇌ L glycinylglutamine [compartment p] | several | - | PP_0883 | -
GLYGLUtex: L Histidinylglycine transport via diffusion extracellular to periplasm | L glycinylglutamate [extracellular space] ⇌ L glycinylglutamate [compartment p] | several | - | PP_0883 | -
GLYGLYtex: L Glycinylglycine transport via diffusion extracellular to periplasm | Glycylglycine [extracellular space] ⇌ Glycylglycine [compartment p] | several | - | PP_0883 | -
GLYMETtex: L Glycinylmethionine transport via diffusion extracellular to periplasm | L Glycinylmethionine [extracellular space] ⇌ L Glycinylmethionine [compartment p] | several | - | PP_0883 | -
GLYPHEtex: L GlyPhe transport via diffusion extracellular to periplasm | Glycylphenylalanine [extracellular space] ⇌ Glycylphenylalanine [compartment p] | several | - | PP_0883 | -
GLYSERtex: L Glycinylserine transport via diffusion extracellular to periplasm | L glycinylserine [extracellular space] ⇌ L glycinylserine [compartment p] | several | - | PP_0883 | -
GUAtex: Guanine transport via diffusion extracellular to periplasm | Guanine [extracellular space] ⇌ Guanine [compartment p] | several | - | PP_4291 or PP_4293 | -
GUDACtex: Guanidinoacetate transport via diffusion extracellular to periplasm | Guanidinoacetate [extracellular space] ⇌ Guanidinoacetate [compartment p] | several | - | - | -
GUDPTNtex: Guanidinovaleric acid transport via diffusion extracellular to periplasm | Delta Guanidinovaleric acid [extracellular space] ⇌ Delta Guanidinovaleric acid [compartment p] | several | - | - | -
HAT40tex: S 3 Hydroxyacetylthio acid transport diffusion C40 extracellularperiplasm | 3 Hydroxy 4 acetylthiobutanoic acid [compartment p] ⇌ 3 Hydroxy 4 acetylthiobutanoic acid [extracellular space] | several | - | - | -
HCYStex: Homocysteine transport extracellular | L-Homocysteine [extracellular space] ⇌ L-Homocysteine [compartment p] | several | - | - | -
HDCAtexi: Hexadecanoate transport via facilitated irreversible diffusion extracellular to periplasm | Hexadecanoate (n-C16:0) [extracellular space] → Hexadecanoate (n-C16:0) [compartment p] | several | - | PP_1689 | -
HDCEAtexi: Hexadecenoate transport via facilitated irreversible diffusion extracellular to periplasm | Hexadecenoate (n-C16:1) [extracellular space] → Hexadecenoate (n-C16:1) [compartment p] | several | - | PP_1689 | -
HGENTIStex: Homogentisate transport via diffusion extracellular to periplasm | Homogentisate [extracellular space] ⇌ Homogentisate [compartment p] | several | - | - | -
HISGLYtex: L Histidinylglycine transport via diffusion extracellular to periplasm | L histidinylglycine [extracellular space] ⇌ L histidinylglycine [compartment p] | several | - | PP_0883 | -
HISHIStex: L Histidinylhistidine transport via diffusion extracellular to periplasm | L histidinylhistidine [extracellular space] ⇌ L histidinylhistidine [compartment p] | several | - | PP_0883 | -
HPAtexi: heptanoate transport via diffusion extracellular to periplasm | Heptanoate [extracellular space] → Heptanoate [compartment p] | several | - | PP_1689 | -
IND3ACtex: indole 3 acetate transport exterior | Indole 3 acetate [compartment p] ⇌ Indole 3 acetate [extracellular space] | several | - | - | -
INStex: inosine transport via diffusion extracellular to periplasm | Inosine [extracellular space] ⇌ Inosine [compartment p] | several | - | PP_4291 or PP_4293 | -
LEULEUtex: leucylleucine transport via diffusion extracellular to periplasm | Leucylleucine [extracellular space] ⇌ Leucylleucine [compartment p] | several | - | PP_0883 | -
LNLCtexi: Linoleic acid n C182 transport periplasm | Linoleic acid (all cis C18:2) n-6 [extracellular space] → Linoleic acid (all cis C18:2) n-6 [compartment p] | several | - | PP_1689 | -
MCSNtex: cytosine transport in via diffusion | 5-Methylcytosine [extracellular space] ⇌ 5-Methylcytosine [compartment p] | several | - | - | -
M_Xylt1: m xylene outer membrane porin transport | M-Xylene [extracellular space] ⇌ M-Xylene [compartment p] | several | - | - | -
NCBMPTStex: Carbamoylputrescine transport via diffusion extracellular to periplasm | N-Carbamoylputrescine [extracellular space] ⇌ N-Carbamoylputrescine [compartment p] | several | - | - | -
NONAtexi: nonanoate transport via diffusion extracellular to periplasm | Nonanoate [extracellular space] → Nonanoate [compartment p] | several | - | PP_1689 | -
OARGtex: oxo arginine transport via diffusion extracellular to periplasm | 2-Oxoarginine [extracellular space] ⇌ 2-Oxoarginine [compartment p] | several | - | - | -
OCDCAtexi: Octadecanoate transport via facilitated irreversible diffusion extracellular to periplasm | Octadecanoate (n-C18:0) [extracellular space] → Octadecanoate (n-C18:0) [compartment p] | several | - | PP_1689 | -
OCDCEAtexi: Octadecenoate n C181 transport via facilitated irreversible diffusion extracellular to periplasm | Octadecenoate (n-C18:1) [extracellular space] → Octadecenoate (n-C18:1) [compartment p] | several | - | PP_1689 | -
OXFOtex: OxalateFormate antiporter extracellular to periplasm | Oxalate [extracellular space] ⇌ Oxalate [compartment p] | several | - | - | -
O_Xylt1: o xylene outer membrane porin transport | O methyltoluene [extracellular space] ⇌ O methyltoluene [compartment p] | several | - | - | -
PB2tex: Lead Pb2 transport via diffusion extracellular to periplasm | Pb2 [extracellular space] ⇌ Pb2 [compartment p] | several | - | - | -
PEALtex: Phenylethanol transport difusion | Phenylethyl alcohol [extracellular space] ⇌ Phenylethyl alcohol [compartment p] | several | - | - | -
PENTSOtex: pentasulfonate transport via diffusion extracellular to periplasm | Pentanesulfonate [extracellular space] ⇌ Pentanesulfonate [compartment p] | several | - | PP_0234 | -
PHEDCAtexi: 1 Phenyldecanoic acid transport via diffusion extracellular to periplasm | 10 Phenyldecanoic acid [extracellular space] → 10 Phenyldecanoic acid [compartment p] | several | - | PP_1689 | -
PHEHPAtexi: 7 Phenylheptanoic acid transport via diffusion extracellular to periplasm | 7 Phenylheptanoic acid [extracellular space] → 7 Phenylheptanoic acid [compartment p] | several | - | PP_1689 | -
PHEHXAtexi: 6 Phenylhexanoic transport via diffusion extracellular to periplasm | 6 Phenylhexanoic acid [extracellular space] → 6 Phenylhexanoic acid [compartment p] | several | - | PP_1689 | -
PHENONAtexi: 9 Phenylnonanoic acid transport via diffusion extracellular to periplasm | 9 Phenylnonanoic acid [extracellular space] → 9 Phenylnonanoic acid [compartment p] | several | - | PP_1689 | -
PHEOCTAtexi: 8 Phenyloctanoic acid transport via diffusion extracellular to periplasm | 8 Phenyloctanoic acid [extracellular space] → 8 Phenyloctanoic acid [compartment p] | several | - | PP_1689 | -
PHEPTtexi: 5 Phenylvaleric acid transport via diffusion extracellular to periplasm | 5 phenylvaleric acid [extracellular space] → 5 phenylvaleric acid [compartment p] | several | - | PP_1689 | -
PHPYRtex: Phenyl pyruvate transport ex pp | Phenylpyruvate [extracellular space] ⇌ Phenylpyruvate [compartment p] | several | - | - | -
PTAtex: pentanoate transport via diffusion extracellular to periplasm | Pentanoate [extracellular space] ⇌ Pentanoate [compartment p] | several | - | - | -
PTSLAtexi: 6E Octadec 6 enoic acid transport via facilitated irreversible diffusion extracellular to periplasm | Petroselaidic acid [extracellular space] → Petroselaidic acid [compartment p] | several | - | PP_1689 | -
P_Xylt1: p xylene outer membrane porin transport | P-methyltoluene [extracellular space] ⇌ P-methyltoluene [compartment p] | several | - | - | -
RHA100tex: R 3 Hydroxy acid transport diffusion C100 extracellular to periplasm | 3 hydroxydecanoic acid [compartment p] ⇌ 3 hydroxydecanoic acid [extracellular space] | several | - | - | -
RHA101tex: R 3 Hydroxy acid transport diffusion C101 extracellular to periplasm | 3 Hydroxy 4Z decenic acid [compartment p] ⇌ 3 Hydroxy 4Z decenic acid [extracellular space] | several | - | - | -
RHA120tex: R 3 Hydroxy acid transport diffusion C120 extracellular to periplasm | 3 Hydroxydodecanoic acid [compartment p] ⇌ 3 Hydroxydodecanoic acid [extracellular space] | several | - | - | -
RHA121d6tex: R 3 Hydroxy acid transport diffusion C121d6 extracellular to periplasm | 3 Hydroxydodecanoic 6 en acid [compartment p] ⇌ 3 Hydroxydodecanoic 6 en acid [extracellular space] | several | - | - | -
RHA121tex: R 3 Hydroxy acid transport diffusion C121 extracellularperiplasm | 3 Hydroxydodecanoic 5 en acid [compartment p] ⇌ 3 Hydroxydodecanoic 5 en acid [extracellular space] | several | - | - | -
RHA140tex: R 3 Hydroxy acid transport diffusion C140 extracellularperiplasm | 3 Hydroxytetradecanoic acid [compartment p] ⇌ 3 Hydroxytetradecanoic acid [extracellular space] | several | - | - | -
RHA141d5tex: R 3 Hydroxy acid transport diffusion C141d5 extracellularperiplasm | 3 hydroxy 5Z tetradecenic acid [compartment p] ⇌ 3 hydroxy 5Z tetradecenic acid [extracellular space] | several | - | - | -
RHA141tex: R 3 Hydroxy acid transport diffusion C141 extracellularperiplasm | 3 hydroxy cis myristol 7 en [compartment p] ⇌ 3 hydroxy cis myristol 7 en [extracellular space] | several | - | - | -
RHA142tex: R 3 Hydroxy acid transport diffusion C142 extracellularperiplasm | 3 hydroxy 5Z 8Z tetradecedienic acid [compartment p] ⇌ 3 hydroxy 5Z 8Z tetradecedienic acid [extracellular space] | several | - | - | -
RHA160tex: R 3 Hydroxy acid transport diffusion C160 extracellularperiplasm | 3 Hydroxyhexadecanoic acid [compartment p] ⇌ 3 Hydroxyhexadecanoic acid [extracellular space] | several | - | - | -
RHA40tex: R 3 Hydroxy acid transport diffusion C40 extracellular to periplasm | (R)-3-Hydroxybutanoate [compartment p] ⇌ (R)-3-Hydroxybutanoate [extracellular space] | several | - | - | -
RHA50tex: R 3 Hydroxy acid transport diffusion C50 extracellular to periplasm | 3 Hydroxypentanoic acid [compartment p] ⇌ 3 Hydroxypentanoic acid [extracellular space] | several | - | - | -
RHA60tex: R 3 Hydroxy acid transport diffusion C60 extracellular to periplasm | 3 hydroxyhexanoic acid [compartment p] ⇌ 3 hydroxyhexanoic acid [extracellular space] | several | - | - | -
RHA70tex: R 3 Hydroxy acid transport diffusion C70 extracellular to periplasm | 3 hydroxyheptanoic acid [compartment p] ⇌ 3 hydroxyheptanoic acid [extracellular space] | several | - | - | -
RHA80tex: R 3 Hydroxy acid transport diffusion C80 extracellular to periplasm | 3 hydroxyoctanoic acid [compartment p] ⇌ 3 hydroxyoctanoic acid [extracellular space] | several | - | - | -
RHA90tex: R 3 Hydroxy acid transport diffusion C90 extracellular to periplasm | 3 hydroxynonanoic acid [compartment p] ⇌ 3 hydroxynonanoic acid [extracellular space] | several | - | - | -
RHAP100tex: R 3 Hydroxyphenyl acid transport diffusion C100 extracellularperiplasm | 3 Hydroxy 10 phenyldecanoic acid [compartment p] ⇌ 3 Hydroxy 10 phenyldecanoic acid [extracellular space] | several | - | - | -
RHAP40tex: R 3 Hydroxyphenyl acid transport diffusion C40 extracellularperiplasm | 3 Hydroxyphenylbutanoic acid [compartment p] ⇌ 3 Hydroxyphenylbutanoic acid [extracellular space] | several | - | - | -
RHAP50tex: R 3 Hydroxyphenyl acid transport diffusion C50 extracellularperiplasm | 3 Hydroxy 5 phenylpentanoic acic [compartment p] ⇌ 3 Hydroxy 5 phenylpentanoic acic [extracellular space] | several | - | - | -
RHAP60tex: R 3 Hydroxyphenyl acid transport diffusion C60 extracellularperiplasm | 3 Hydroxy 6 phenylhexanoic acid [compartment p] ⇌ 3 Hydroxy 6 phenylhexanoic acid [extracellular space] | several | - | - | -
RHAP70tex: R 3 Hydroxyphenyl acid transport diffusion C70 extracellularperiplasm | 3 Hydroxy 7 phenylheptanoic acid [compartment p] ⇌ 3 Hydroxy 7 phenylheptanoic acid [extracellular space] | several | - | - | -
RHAP80tex: R 3 Hydroxyphenyl acid transport diffusion C80 extracellularperiplasm | 3 Hydroxy 8 phenyloctanoic acid [compartment p] ⇌ 3 Hydroxy 8 phenyloctanoic acid [extracellular space] | several | - | - | -
RHAP90tex: R 3 Hydroxyphenyl acid transport diffusion C90 extracellularperiplasm | 3 Hydroxy 9 phenylnonanoic acid [compartment p] ⇌ 3 Hydroxy 9 phenylnonanoic acid [extracellular space] | several | - | - | -
RHAT40tex: R 3 Hydroxyacetylthio acid transport diffusion C40 extracellularperiplasm | 3 Hydroxy 4 acetylthiobutanoic acid [compartment p] ⇌ 3 Hydroxy 4 acetylthiobutanoic acid [extracellular space] | several | - | - | -
RHAT60tex: R 3 Hydroxyacetylthio acid transport diffusion C60 extracellularperiplasm | 3 Hydroxy 6acetylthiohexanoic acid [compartment p] ⇌ 3 Hydroxy 6acetylthiohexanoic acid [extracellular space] | several | - | - | -
SBO3tex: antimonite transport via diffusion extracellular to periplasm | Antimonite [extracellular space] ⇌ Antimonite [compartment p] | several | - | - | -
SHEMEtonex: Siroheme ton dependend transport system extracellular to periplasm | H+ [compartment p] + Siroheme [extracellular space] → H+ [cytosol] + Siroheme [compartment p] | several | - | PP_1006 and PP_5306 and PP_5307 and PP_5308 | -
T4HCINNMtex: T4HCINNM transport via diffusion extracellular to periplasm | Trans 4 Hydroxycinnamate [extracellular space] ⇌ Trans 4 Hydroxycinnamate [compartment p] | several | - | - | -
TNTtex: Trinitrotoluene transport via diffusion extracellular to periplasm irreversible | 2 4 6 Trinitrotoluene [extracellular space] → 2 4 6 Trinitrotoluene [compartment p] | several | - | - | -
TOLtex: toluene outer membrane porin transport | Toluene [extracellular space] ⇌ Toluene [compartment p] | several | - | pWW0_127 | -
TTDCAtexi: Tetradecanoate transport via facilitated irreversible diffusion extracellular to periplasm | Tetradecanoate (n-C14:0) [extracellular space] → Tetradecanoate (n-C14:0) [compartment p] | several | - | PP_1689 | -
TTDCEAtexi: Tetradecenoate transport via facilitated irreversible diffusion extracellular to periplasm | Tetradecenoate (n-C14:1) [extracellular space] → Tetradecenoate (n-C14:1) [compartment p] | several | - | PP_1689 | -
TTRCYCtpp: Tetracycline transport via TolC system | H+ [compartment p] + Tetracycline [compartment p] → H+ [cytosol] + Tetracycline [extracellular space] | several | - | (PP_1386 and PP_1385 and PP_1384) or (PP_0958 and PP_0959 and PP_0960) | -
URItex: uridine transport via diffusion extracellular to periplasm | Uridine [extracellular space] ⇌ Uridine [compartment p] | several | - | PP_4291 or PP_4293 | -
VACCtex: vacenic acid transport via extracellular to periplasm | Vaccenic acid [extracellular space] → Vaccenic acid [compartment p] | several | - | PP_1689 | -
VANLTtex: Vanillate transport via diffusion extracellular to periplasm | Vanillate [extracellular space] ⇌ Vanillate [compartment p] | several | - | PP_1383 | -
4HPTNtex: 4_Hydroxypentanoate transport via diffusion | 4 Hydroxypentanoate [extracellular space] ⇌ 4 Hydroxypentanoate [compartment p] | several | - | - | -
4OXPTNtex: 4_Oxopentanoate transport via diffusion | 4 Oxopentanoate [extracellular space] ⇌ 4 Oxopentanoate [compartment p] | several | - | - | -
ACMTSOXINtex: N_Acetylmethionine_sulfoximine transport periplasm | N Acetylmethionine sulfoximine [extracellular space] ⇌ N Acetylmethionine sulfoximine [compartment p] | several | - | - | -
ACPHPHITRNtex: N_Acetylphosphinothricin transport periplasm | N Acetylphosphinothricin [extracellular space] ⇌ N Acetylphosphinothricin [compartment p] | several | - | - | -
D2ONEtex: D2ONE transport via diffusion extracellular to periplasm | 2 Decanone [extracellular space] ⇌ 2 Decanone [compartment p] | several | - | - | -
D3ONEtex: D3ONE transport via diffusion extracellular to periplasm | 3 Decanone [extracellular space] ⇌ 3 Decanone [compartment p] | several | - | - | -
D4ONEtex: D4ONE transport via diffusion extracellular to periplasm | 4 Decanone [extracellular space] ⇌ 4 Decanone [compartment p] | several | - | - | -
MTSOXINtex: Methionine_sulfoximine transport periplasm | Methionine sulfoximine [extracellular space] ⇌ Methionine sulfoximine [compartment p] | several | - | - | -
N2ONEtex: N2ONE transport via diffusion extracellular to periplasm | 2 Nonanone [extracellular space] ⇌ 2 Nonanone [compartment p] | several | - | - | -
PPTRNtex: L_Phosphinothricin transport periplasm | L Phosphinothricin [extracellular space] ⇌ L Phosphinothricin [compartment p] | several | - | - | -
UND2ONEtex: UND2ONE transport via diffusion extracellular to periplasm | 2 Undecanone [extracellular space] ⇌ 2 Undecanone [compartment p] | several | - | - | -
ACNAMtex: N-acetylneuraminate transport via diffusion (extracellular to periplasm) | N-Acetylneuraminate [extracellular space] → N-Acetylneuraminate [compartment p] | several | - | nanC or ompF or ompC | - Closed in the default model.
METGLCURtex: 1-O-methyl-Beta-D-glucuronate via diffusion (extracellular) | 1-O-methyl-Beta-D-glucuronate [extracellular space] → 1-O-methyl-Beta-D-glucuronate [compartment p] | several | - | ompN or phoE or ompC or ompF | - Closed in the default model.
PHEMEtiex: protoheme transport irreversible out via diffusion periplasm to extracellular | Protoheme [compartment p] → Protoheme [extracellular space] | several | - | - | -
PHEMEtonex: Heme ton dependend transport system extracellular to periplasm | H+ [compartment p] + Protoheme [extracellular space] → H+ [cytosol] + Protoheme [compartment p] | several | - | PP_1006 and PP_5306 and PP_5307 and PP_5308 | -

Genes: PP_1382, PP_1383, PP_1689, PP_4291, PP_4293, PP_0883, PP_2193, PP_5306, PP_5307, PP_5308, PP_3168, PP_1386, PP_1385, PP_1384, PP_0958, PP_0959, PP_0960, PP_4838, PP_5385, PP_5386, PP_5387, PP_5388, PP_1206, PP_0234, PP_0867, PP_0350, PP_2242, PP_0160, PP_1006, pWW0_127, nanC, ompF, ompC, ompN, phoE